Pathway: Microbial metabolism in diverse environments - Pseudomonas chlororaphis subsp. piscium (part 2 of 3)
KEGG pathway pchp01120
Organism: Pseudomonas chlororaphis subsp. piscium (Prokaryotes > Bacteria > other Gammaproteobacteria > Pseudomonas)
Derived from the reference map by orthology, which does not show that the pathway is active here.
Only part of this genome's gene assignments is listed here.

[Formaldehyde assimilation, serine pathway (module M00346, partly present)]
4) D-Glycerate <=> 2-Phospho-D-glycerate. D-Glycerate + ATP <=> 2-Phospho-D-glycerate + ADP (R08572, EC 2.7.1.165). Catalysed by glycerate 2-kinase: C4K32_3454; glycerate 2-kinase: C4K32_1767.
5) 2-Phospho-D-glycerate <=> Phosphoenolpyruvate. 2-Phospho-D-glycerate <=> Phosphoenolpyruvate + H2O (R00658, EC 4.2.1.11). Catalysed by enolase 1/2/3: C4K32_1267.
6) Phosphoenolpyruvate <=> Oxaloacetate. Reaction R00345 (C4K32_1217), as in step 3 of module M00173.
7) Oxaloacetate <=> (S)-Malate. Reaction R00342.
8) (S)-Malate <=> L-Malyl-CoA. Reaction R01256.
9) L-Malyl-CoA <=> Glyoxylate. Reaction R00473.
10) Glyoxylate <=> Glycine. Reaction R00588.

[Denitrification, nitrate => nitrogen (module M00529, partly present)]
1) Nitrate <=> Nitrite. Reaction R00798 (C4K32_3566, C4K32_3565, C4K32_1967, C4K32_3563), as in step 1 of module M00531.
2) Nitrite <=> Nitric oxide. Nitric oxide + H2O + Ferricytochrome c <=> Nitrite + Ferrocytochrome c + H+ (R00783, EC 1.7.2.1). Catalysed by nitrite reductase (NO-forming): C4K32_5572. Alternatively: Nitric oxide + H2O + Oxidized azurin <=> Nitrite + Reduced azurin + H+ (R00785, EC 1.7.2.1). Catalysed by nitrite reductase (NO-forming): C4K32_5572.
3) Nitric oxide <=> Nitrous oxide. 2 Nitric oxide + 2 Ferrocytochrome c + 2 H+ <=> Nitrous oxide + 2 Ferricytochrome c + H2O (R00294, EC 1.7.2.5). Catalysed by nitric oxide reductase subunit C: C4K32_3587; nitric oxide reductase subunit B: C4K32_3586.
4) Nitrous oxide <=> Nitrogen. Reaction R02804.

[Ectoine biosynthesis, aspartate => ectoine (module M00033, partly present)]
1) L-Aspartate <=> 4-Phospho-L-aspartate. ATP + L-Aspartate <=> ADP + 4-Phospho-L-aspartate (R00480, EC 2.7.2.4). Catalysed by aspartate kinase: C4K32_4684.
2) 4-Phospho-L-aspartate <=> L-Aspartate 4-semialdehyde. L-Aspartate 4-semialdehyde + Orthophosphate + NADP+ <=> 4-Phospho-L-aspartate + NADPH + H+ (R02291, EC 1.2.1.11). Catalysed by aspartate-semialdehyde dehydrogenase: C4K32_2105.
3) L-Aspartate 4-semialdehyde <=> L-2,4-Diaminobutanoate. L-Glutamate + L-Aspartate 4-semialdehyde <=> 2-Oxoglutarate + L-2,4-Diaminobutanoate (R06977, EC 2.6.1.76). Catalysed by diaminobutyrate-2-oxoglutarate transaminase: C4K32_4350.
4) L-2,4-Diaminobutanoate <=> N(gamma)-Acetyldiaminobutyrate. Reaction R06978.
5) N(gamma)-Acetyldiaminobutyrate <=> Ectoine. Reaction R06979.

[Further reactions]
Acetyl-CoA <=> Malonyl-CoA. ATP + Acetyl-CoA + HCO3- <=> ADP + Orthophosphate + Malonyl-CoA (R00742, EC 6.4.1.2). Catalysed by acetyl-CoA carboxylase, biotin carboxylase subunit: C4K32_0725, C4K32_4731; acetyl-CoA carboxylase carboxyl transferase subunit alpha: C4K32_1262; acetyl-CoA carboxylase carboxyl transferase subunit beta: C4K32_2111; acetyl-CoA carboxylase biotin carboxyl carrier protein: C4K32_0726, C4K32_4732.
3-Hydroxypropionyl-CoA <=> Propenoyl-CoA. 3-Hydroxypropionyl-CoA <=> Propenoyl-CoA + H2O (R03045, EC 4.2.1.17). Catalysed by enoyl-CoA hydratase: C4K32_0393, C4K32_2993, C4K32_3072; 3-hydroxyacyl-CoA dehydrogenase / enoyl-CoA hydratase / 3-hydroxybutyryl-CoA epimerase: C4K32_1921; 3-hydroxyacyl-CoA dehydrogenase / enoyl-CoA hydratase / 3-hydroxybutyryl-CoA epimerase / enoyl-CoA isomerase: C4K32_2036.
Propenoyl-CoA <=> Propanoyl-CoA. Propanoyl-CoA + NADP+ <=> Propenoyl-CoA + NADPH + H+ (R00919, EC 1.3.1.-). Catalysed by acrylyl-CoA reductase (NADPH): C4K32_3489.
2-Hydroxymuconate <=> gamma-Oxalocrotonate (R03966, EC 5.3.2.6). Catalysed by 4-oxalocrotonate tautomerase: C4K32_4159.
2-Hydroxy-5-methyl-cis,cis-muconate <=> 2-Oxo-5-methyl-cis-muconate (R05389, EC 5.3.2.6). Catalysed by 4-oxalocrotonate tautomerase: C4K32_4159.
(R)-3-Hydroxybutanoyl-CoA <=> Crotonoyl-CoA. (R)-3-Hydroxybutanoyl-CoA <=> Crotonoyl-CoA + H2O (R03027, EC 4.2.1.55). Catalysed by 3-hydroxybutyryl-CoA dehydratase: C4K32_4787.
Oxaloacetate + Acetyl-CoA <=> Citrate. Citrate + CoA <=> Acetyl-CoA + H2O + Oxaloacetate (R00351, EC 2.3.3.1, 2.3.3.5). Catalysed by citrate synthase: C4K32_1793; 2-methylcitrate synthase: C4K32_1952.
Isocitrate <=> Oxalosuccinate. Isocitrate + NADP+ <=> Oxalosuccinate + NADPH + H+ (R01899, EC 1.1.1.42). Catalysed by isocitrate dehydrogenase: C4K32_3974, C4K32_3976.
Oxalosuccinate <=> 2-Oxoglutarate. Oxalosuccinate <=> 2-Oxoglutarate + CO2 (R00268, EC 1.1.1.42). Catalysed by isocitrate dehydrogenase: C4K32_3974, C4K32_3976.
2-Oxoglutarate <=> L-Glutamate. L-Glutamate + NADP+ + H2O <=> 2-Oxoglutarate + Ammonia + NADPH + H+ (R00248, EC 1.4.1.13, 1.4.1.4). Catalysed by glutamate dehydrogenase (NADP+): C4K32_5428; glutamate synthase (NADPH) large chain: C4K32_0466; glutamate synthase (NADPH) small chain: C4K32_0467.
Acetyl phosphate <=> Acetyl-CoA. Acetyl-CoA + Orthophosphate <=> CoA + Acetyl phosphate (R00230, EC 2.3.1.8). Catalysed by phosphate acetyltransferase: C4K32_1020.
Acetate <=> Acetyl-CoA. ATP + Acetate + CoA <=> AMP + Diphosphate + Acetyl-CoA (R00235, EC 6.2.1.1). Catalysed by acetyl-CoA synthetase: C4K32_3068, C4K32_4702, C4K32_5352.
10-Formyltetrahydrofolate <=> 5,10-Methenyltetrahydrofolate. 5,10-Methenyltetrahydrofolate + H2O <=> 10-Formyltetrahydrofolate + H+ (R01655, EC 3.5.4.9). Catalysed by methylenetetrahydrofolate dehydrogenase (NADP+) / methenyltetrahydrofolate cyclohydrolase: C4K32_4072.
5,10-Methenyltetrahydrofolate <=> 5,10-Methylenetetrahydrofolate. 5,10-Methylenetetrahydrofolate + NADP+ <=> 5,10-Methenyltetrahydrofolate + NADPH (R01220, EC 1.5.1.5). Catalysed by methylenetetrahydrofolate dehydrogenase (NADP+) / methenyltetrahydrofolate cyclohydrolase: C4K32_4072.
5,10-Methylenetetrahydrofolate <=> 5-Methyltetrahydrofolate. 5-Methyltetrahydrofolate + NAD+ <=> 5,10-Methylenetetrahydrofolate + NADH + H+ (R07168, EC 1.5.1.54). Catalysed by methylenetetrahydrofolate reductase (NADH): C4K32_5878.
Nicotinate <=> 6-Hydroxynicotinate. Nicotinate + H2O + 2 Ferricytochrome <=> 6-Hydroxynicotinate + 2 Ferrocytochrome + 2 H+ (R09473, EC 1.17.2.1). Catalysed by nicotinate dehydrogenase subunit A: C4K32_4141; nicotinate dehydrogenase subunit B: C4K32_4142.
3,4-Dihydroxyphenylacetate <=> 2-Hydroxy-5-carboxymethylmuconate semialdehyde. 3,4-Dihydroxyphenylacetate + Oxygen <=> 2-Hydroxy-5-carboxymethylmuconate semialdehyde (R03303, EC 1.13.11.15). Catalysed by 3,4-dihydroxyphenylacetate 2,3-dioxygenase: C4K32_3449.
2-Hydroxy-5-carboxymethylmuconate semialdehyde <=> 5-Carboxymethyl-2-hydroxymuconate. 2-Hydroxy-5-carboxymethylmuconate semialdehyde + NAD+ + H2O <=> 5-Carboxymethyl-2-hydroxymuconate + NADH + H+ (R04418, EC 1.2.1.60). Catalysed by 5-carboxymethyl-2-hydroxymuconic-semialdehyde dehydrogenase: C4K32_3448.
2-Dehydro-3-deoxy-D-gluconate <=> 2-Dehydro-3-deoxy-6-phospho-D-gluconate. ATP + 2-Dehydro-3-deoxy-D-gluconate <=> ADP + 2-Dehydro-3-deoxy-6-phospho-D-gluconate (R01541, EC 2.7.1.45). Catalysed by 2-dehydro-3-deoxygluconokinase: C4K32_3749.
3-Oxopropanoate <=> Acetyl-CoA. 3-Oxopropanoate + CoA + NAD+ <=> Acetyl-CoA + CO2 + NADH + H+ (R00705, EC 1.2.1.18, 1.2.1.27). Catalysed by malonate-semialdehyde dehydrogenase (acetylating) / methylmalonate-semialdehyde dehydrogenase: C4K32_0807, C4K32_2531.
3-Oxopropanoate <=> Acetyl-CoA. 3-Oxopropanoate + CoA + NADP+ <=> Acetyl-CoA + CO2 + NADPH + H+ (R00706, EC 1.2.1.18). Catalysed by malonate-semialdehyde dehydrogenase (acetylating) / methylmalonate-semialdehyde dehydrogenase: C4K32_0807, C4K32_2531.
Oxaloacetate <=> Phosphoenolpyruvate. ATP + Oxaloacetate <=> ADP + Phosphoenolpyruvate + CO2 (R00341, EC 4.1.1.49). Catalysed by phosphoenolpyruvate carboxykinase (ATP): C4K32_0300.
(S)-Malate <=> Pyruvate + CO2. (S)-Malate + NADP+ <=> Pyruvate + CO2 + NADPH + H+ (R00216, EC 1.1.1.40). Catalysed by malate dehydrogenase (oxaloacetate-decarboxylating)(NADP+): C4K32_0455.
3-(Methylthio)propanoyl-CoA <=> 3-(Methylthio)acryloyl-CoA. 3-(Methylthio)propanoyl-CoA + Acceptor <=> 3-(Methylthio)acryloyl-CoA + Reduced acceptor (R11130, EC 1.3.99.41). Catalysed by 3-(methylsulfanyl)propanoyl-CoA dehydrogenase: C4K32_5774.
Nitrate <=> Nitrite. Nitrate + Hydroquinone <=> Nitrite + Quinone + H2O (R09497, EC 1.7.5.1). Catalysed by nitrate reductase / nitrite oxidoreductase, alpha subunit: C4K32_3566; nitrate reductase / nitrite oxidoreductase, beta subunit: C4K32_3565; nitrate reductase gamma subunit: C4K32_3563.
Thiosulfate <=> Tetrathionate. 2 Thiosulfate + 2 Ferricytochrome c <=> Tetrathionate + 2 Ferrocytochrome c (R00029, EC 1.8.2.2). Catalysed by thiosulfate dehydrogenase: C4K32_3480.
Acetaldehyde <=> Acetate. Acetaldehyde + NAD+ + H2O <=> Acetate + NADH + H+ (R00710, EC 1.2.1.3). Catalysed by aldehyde dehydrogenase (NAD+): C4K32_2623, C4K32_2708.
Acetate <=> Acetyl-CoA. ATP + Acetate + CoA <=> ADP + Acetyl-CoA + Orthophosphate (R00229, EC 6.2.1.13). Catalysed by acetate---CoA ligase (ADP-forming): C4K32_2705.
Acetaldehyde <=> Acetate. Acetaldehyde + NADP+ + H2O <=> Acetate + NADPH + H+ (R00711, EC 1.2.1.-). Catalysed by aldehyde dehydrogenase: C4K32_5548.
Glycolate <=> Glyoxylate. Glycolate + NADP+ <=> Glyoxylate + NADPH + H+ (R00465, EC 1.1.1.79). Catalysed by glyoxylate/hydroxypyruvate/2-ketogluconate reductase: C4K32_1076; glyoxylate/hydroxypyruvate reductase: C4K32_4312.
Glycolate <=> Glyoxylate. Glycolate + Oxygen <=> Glyoxylate + Hydrogen peroxide (R00475, EC 1.1.3.15). Catalysed by glycolate dehydrogenase FAD-linked subunit: C4K32_2242; glycolate dehydrogenase FAD-binding subunit: C4K32_2241; glycolate dehydrogenase iron-sulfur subunit: C4K32_2240.
Glycolate <=> Glyoxylate. Glycolate + Acceptor <=> Glyoxylate + Reduced acceptor (R00476, EC 1.1.99.14). Catalysed by glycolate dehydrogenase FAD-linked subunit: C4K32_2242; glycolate dehydrogenase FAD-binding subunit: C4K32_2241; glycolate dehydrogenase iron-sulfur subunit: C4K32_2240.
Glycolate <=> Glyoxylate. Glycolate + NAD+ <=> Glyoxylate + NADH + H+ (R00717, EC 1.1.1.29). Catalysed by glycerate dehydrogenase: C4K32_5194.
Succinate <=> Succinyl-CoA. Succinyl-CoA + Acetate <=> Acetyl-CoA + Succinate (R10343, EC 2.8.3.18). Catalysed by succinyl-CoA:acetate CoA-transferase: C4K32_0114.
Fumarate + Acetoacetate <=> 4-Fumarylacetoacetate. Acetoacetate + Fumarate <=> 4-Fumarylacetoacetate + H2O (R01364, EC 3.7.1.2). Catalysed by fumarylacetoacetase: C4K32_1050.
(S)-Malate <=> Glyoxylate. (S)-Malate + CoA <=> Acetyl-CoA + H2O + Glyoxylate (R00472, EC 2.3.3.9). Catalysed by malate synthase: C4K32_5790.
Pyruvate <=> Phosphoenolpyruvate. ATP + Pyruvate <=> ADP + Phosphoenolpyruvate (R00200, EC 2.7.1.40). Catalysed by pyruvate kinase: C4K32_1766, C4K32_4901.
Phosphonoacetaldehyde <=> Acetaldehyde. Phosphonoacetaldehyde + H2O <=> Acetaldehyde + Orthophosphate (R00747, EC 3.11.1.1). Catalysed by phosphonoacetaldehyde hydrolase: C4K32_4051.
Pyruvate <=> Acetyl-CoA. Pyruvate + CoA + NAD+ <=> Acetyl-CoA + CO2 + NADH + H+ (R00209, EC 1.2.1.104). Catalysed by pyruvate dehydrogenase E1 component: C4K32_0514; dihydrolipoyl dehydrogenase: C4K32_1800, C4K32_2458, C4K32_6268; pyruvate dehydrogenase E2 component (dihydrolipoyllysine-residue acetyltransferase): C4K32_0513.
Pyruvate + Succinate semialdehyde <=> 2,4-Dihydroxyhept-2-enedioate. Succinate semialdehyde + Pyruvate <=> 2,4-Dihydroxyhept-2-enedioate (R01647, EC 4.1.2.52). Catalysed by 4-hydroxy-2-oxoheptanedioate aldolase: C4K32_3453.
Succinate semialdehyde <=> Succinate. Succinate semialdehyde + NAD+ + H2O <=> Succinate + NADH + H+ (R00713, EC 1.2.1.16, 1.2.1.24). Catalysed by succinate-semialdehyde dehydrogenase / glutarate-semialdehyde dehydrogenase: C4K32_0206; succinate-semialdehyde dehydrogenase: C4K32_3234.
Succinate semialdehyde <=> Succinate. Succinate semialdehyde + NADP+ + H2O <=> Succinate + NADPH + H+ (R00714, EC 1.2.1.16, 1.2.1.79). Catalysed by succinate-semialdehyde dehydrogenase / glutarate-semialdehyde dehydrogenase: C4K32_0206; succinate-semialdehyde dehydrogenase: C4K32_3234.
(S)-3-Hydroxybutanoyl-CoA <=> Acetoacetyl-CoA. (S)-3-Hydroxybutanoyl-CoA + NADP+ <=> Acetoacetyl-CoA + NADPH + H+ (R01976, EC 1.1.1.157). Catalysed by 3-hydroxybutyryl-CoA dehydrogenase: C4K32_0394, C4K32_0922, C4K32_2184, C4K32_2991.
4-Methylcatechol <=> 3-Methyl-cis,cis-hexadienedioate. 4-Methylcatechol + Oxygen <=> 3-Methyl-cis,cis-hexadienedioate (R05299, EC 1.13.11.1). Catalysed by catechol 1,2-dioxygenase: C4K32_4175.
3-Methyl-cis,cis-hexadienedioate <=> 3-Methylmuconolactone (R09229, EC 5.5.1.1). Catalysed by muconate cycloisomerase: C4K32_4177.
L-Glutamate <=> L-Glutamine. 2 L-Glutamate + NADP+ <=> L-Glutamine + 2-Oxoglutarate + NADPH + H+ (R00114, EC 1.4.1.13). Catalysed by glutamate synthase (NADPH) large chain: C4K32_0466; glutamate synthase (NADPH) small chain: C4K32_0467.
L-Glutamate <=> 2-Oxoglutarate. L-Glutamate + NAD+ + H2O <=> 2-Oxoglutarate + Ammonia + NADH + H+ (R00243, EC 1.4.1.2). Catalysed by glutamate dehydrogenase: C4K32_2852.
2-Oxoglutarate <=> Succinyl-CoA. 2-Oxoglutarate + CoA + NAD+ <=> Succinyl-CoA + CO2 + NADH + H+ (R08549, EC 1.2.1.105). Catalysed by 2-oxoglutarate dehydrogenase E1 component: C4K32_1798; dihydrolipoyl dehydrogenase: C4K32_1800, C4K32_2458, C4K32_6268; 2-oxoglutarate dehydrogenase E2 component (dihydrolipoamide succinyltransferase): C4K32_1799.
4-Aminobutanoate <=> Succinate semialdehyde. 4-Aminobutanoate + 2-Oxoglutarate <=> Succinate semialdehyde + L-Glutamate (R01648, EC 2.6.1.19). Catalysed by 4-aminobutyrate aminotransferase / (S)-3-amino-2-methylpropionate transaminase / 5-aminovalerate transaminase: C4K32_4995; 5-aminovalerate/4-aminobutyrate aminotransferase: C4K32_0207.
L-Glutamate <=> L-Glutamyl-tRNA(Glu). tRNA(Glu) + L-Glutamate + ATP <=> L-Glutamyl-tRNA(Glu) + Diphosphate + AMP (R05578, EC 6.1.1.17). Catalysed by glutamyl-tRNA synthetase: C4K32_2086.
L-Glutamyl-tRNA(Glu) <=> (S)-4-Amino-5-oxopentanoate. L-Glutamyl-tRNA(Glu) + NADPH + H+ <=> (S)-4-Amino-5-oxopentanoate + tRNA(Glu) + NADP+ (R04109, EC 1.2.1.70). Catalysed by glutamyl-tRNA reductase: C4K32_5225.
Porphobilinogen <=> Hydroxymethylbilane. 4 Porphobilinogen + H2O <=> Hydroxymethylbilane + 4 Ammonia (R00084, EC 2.5.1.61). Catalysed by hydroxymethylbilane synthase: C4K32_6072.
Hydroxymethylbilane <=> Uroporphyrinogen III. Hydroxymethylbilane <=> Uroporphyrinogen III + H2O (R03165, EC 4.2.1.75). Catalysed by uroporphyrinogen-III synthase: C4K32_6071.
Uroporphyrinogen III <=> Precorrin 2. 2 S-Adenosyl-L-methionine + Uroporphyrinogen III <=> 2 S-Adenosyl-L-homocysteine + Precorrin 2 (R03194, EC 2.1.1.107). Catalysed by uroporphyrin-III C-methyltransferase / precorrin-2 dehydrogenase / sirohydrochlorin ferrochelatase: C4K32_3961; uroporphyrin-III C-methyltransferase: C4K32_1966; uroporphyrin-III C-methyltransferase: C4K32_6070.
Precorrin 2 <=> Sirohydrochlorin. Precorrin 2 + NAD+ <=> Sirohydrochlorin + NADH + H+ (R03947, EC 1.3.1.76). Catalysed by uroporphyrin-III C-methyltransferase / precorrin-2 dehydrogenase / sirohydrochlorin ferrochelatase: C4K32_3961.
Isocitrate <=> Glyoxylate. Isocitrate <=> Succinate + Glyoxylate (R00479, EC 4.1.3.1). Catalysed by isocitrate/methylisocitrate lyase: C4K32_3984.
D-Glyceraldehyde 3-phosphate <=> 3-Phospho-D-glycerate. D-Glyceraldehyde 3-phosphate + NADP+ + H2O <=> 3-Phospho-D-glycerate + NADPH + H+ (R01058, EC 1.2.1.9). Catalysed by glyceraldehyde-3-phosphate dehydrogenase (NADP+): C4K32_3873.
Glycerone phosphate <=> Methylglyoxal. Glycerone phosphate <=> Methylglyoxal + Orthophosphate (R01016, EC 4.2.3.3). Catalysed by methylglyoxal synthase: C4K32_4811.
D-Ribose 5-phosphate <=> 5-Phospho-alpha-D-ribose 1-diphosphate. ATP + D-Ribose 5-phosphate <=> AMP + 5-Phospho-alpha-D-ribose 1-diphosphate (R01049, EC 2.7.6.1). Catalysed by ribose-phosphate pyrophosphokinase: C4K32_5230.
L-Serine <=> 5,10-Methylenetetrahydromethanopterin. L-Serine + 5,6,7,8-Tetrahydromethanopterin <=> 5,10-Methylenetetrahydromethanopterin + Glycine + H2O (R09099, EC 2.1.2.1). Catalysed by glycine hydroxymethyltransferase: C4K32_3169.
2-Phospho-D-glycerate <=> 3-Phospho-D-glycerate (R01518, EC 5.4.2.12). Catalysed by 2,3-bisphosphoglycerate-independent phosphoglycerate mutase: C4K32_0380.
6-Phospho-D-gluconate <=> 6-Phospho-2-dehydro-D-gluconate. 6-Phospho-D-gluconate + NAD+ <=> 6-Phospho-2-dehydro-D-gluconate + NADH + H+ (R02032, EC 1.1.1.43). Catalysed by phosphogluconate 2-dehydrogenase: C4K32_3427.
6-Phospho-D-gluconate <=> 6-Phospho-2-dehydro-D-gluconate. 6-Phospho-D-gluconate + NADP+ <=> 6-Phospho-2-dehydro-D-gluconate + NADPH + H+ (R02034, EC 1.1.1.43). Catalysed by phosphogluconate 2-dehydrogenase: C4K32_3427.
alpha-D-Glucose 6-phosphate <=> beta-D-Fructose 6-phosphate (R02740, EC 5.3.1.9). Catalysed by glucose-6-phosphate isomerase: C4K32_5351.
Toluate <=> cis-1,2-Dihydroxy-4-methylcyclohexa-3,5-diene-1-carboxylate. Toluate + Oxygen + NADPH + H+ <=> cis-1,2-Dihydroxy-4-methylcyclohexa-3,5-diene-1-carboxylate + NADP+ (R05291, EC 1.14.12.-). Catalysed by benzoate/toluate 1,2-dioxygenase subunit alpha: C4K32_4173; benzoate/toluate 1,2-dioxygenase subunit beta: C4K32_4172; benzoate/toluate 1,2-dioxygenase reductase component: C4K32_4171.
cis-1,2-Dihydroxy-4-methylcyclohexa-3,5-diene-1-carboxylate <=> 4-Methylcatechol. cis-1,2-Dihydroxy-4-methylcyclohexa-3,5-diene-1-carboxylate + NADP+ <=> 4-Methylcatechol + CO2 + NADPH + H+ (R05293, EC 1.3.1.67). Catalysed by dihydroxycyclohexadiene carboxylate dehydrogenase: C4K32_4170.
Homogentisate <=> 4-Maleylacetoacetate. Homogentisate + Oxygen <=> 4-Maleylacetoacetate (R02519, EC 1.13.11.5). Catalysed by homogentisate 1,2-dioxygenase: C4K32_1049.
4-Maleylacetoacetate <=> 4-Fumarylacetoacetate (R03181, EC 5.2.1.2). Catalysed by maleylacetoacetate isomerase: C4K32_1051.
2,5-Dihydroxybenzoate <=> Maleylpyruvate. 2,5-Dihydroxybenzoate + Oxygen <=> Maleylpyruvate (R02656, EC 1.13.11.4). Catalysed by gentisate 1,2-dioxygenase: C4K32_3545.
3-Fumarylpyruvate <=> Fumarate + Pyruvate. 3-Fumarylpyruvate + H2O <=> Fumarate + Pyruvate (R01085, EC 3.7.1.20). Catalysed by fumarylpyruvate hydrolase: C4K32_3544.
4-Hydroxybenzoate <=> Phenol. 4-Hydroxybenzoate <=> Phenol + CO2 (R01238, EC 4.1.1.61). Catalysed by flavin prenyltransferase: C4K32_5544.
Formate <=> CO2. Formate + NAD+ <=> H+ + CO2 + NADH (R00519, EC 1.17.1.9). Catalysed by formate dehydrogenase major subunit: C4K32_2580; formate dehydrogenase iron-sulfur subunit: C4K32_2579; formate dehydrogenase subunit delta: C4K32_2581; formate dehydrogenase subunit gamma: C4K32_2578.
4-Hydroxybenzoate <=> 3,4-Dihydroxybenzoate. 4-Hydroxybenzoate + Oxygen + NADPH + H+ <=> 3,4-Dihydroxybenzoate + NADP+ + H2O (R01298, EC 1.14.13.2). Catalysed by p-hydroxybenzoate 3-monooxygenase: C4K32_4925.
4-Hydroxybenzoate <=> 4-Hydroxybenzoyl-CoA. 4-Hydroxybenzoyl-CoA + H2O <=> 4-Hydroxybenzoate + CoA (R01301, EC 3.1.2.23). Catalysed by 4-hydroxybenzoyl-CoA thioesterase: C4K32_4861.
3-Hydroxybenzoate <=> 2,5-Dihydroxybenzoate. 3-Hydroxybenzoate + Oxygen + NADH + H+ <=> 2,5-Dihydroxybenzoate + NAD+ + H2O (R02589, EC 1.14.13.24). Catalysed by 3-hydroxybenzoate 6-monooxygenase: C4K32_3541.
Benzoate <=> (1R,6S)-1,6-Dihydroxycyclohexa-2,4-diene-1-carboxylate. Benzoate + NADPH + H+ + Oxygen <=> (1R,6S)-1,6-Dihydroxycyclohexa-2,4-diene-1-carboxylate + NADP+ (R05622, EC 1.14.12.10). Catalysed by benzoate/toluate 1,2-dioxygenase subunit alpha: C4K32_4173; benzoate/toluate 1,2-dioxygenase subunit beta: C4K32_4172; benzoate/toluate 1,2-dioxygenase reductase component: C4K32_4171.
Methylamine <=> Formaldehyde. Methylamine + H2O + 2 Amicyanin <=> Formaldehyde + Ammonia + 2 Reduced amicyanin + 2 H+ (R00606, EC 1.4.9.1). Catalysed by quinohemoprotein amine dehydrogenase: C4K32_4281.
Formaldehyde <=> Formate. Formaldehyde + NAD+ + H2O <=> Formate + NADH + H+ (R00604, EC 1.2.1.46). Catalysed by glutathione-independent formaldehyde dehydrogenase: C4K32_5807.
S-(Hydroxymethyl)glutathione <=> S-Formylglutathione. S-(Hydroxymethyl)glutathione + NAD+ <=> S-Formylglutathione + NADH + H+ (R06983, EC 1.1.1.284). Catalysed by S-(hydroxymethyl)glutathione dehydrogenase / alcohol dehydrogenase: C4K32_1271.
S-Formylglutathione <=> Formate. S-Formylglutathione + H2O <=> Formate + Glutathione (R00527, EC 3.1.2.12). Catalysed by S-formylglutathione hydrolase: C4K32_1272.
D-Gluconic acid <=> 6-Phospho-D-gluconate. ATP + D-Gluconic acid <=> ADP + 6-Phospho-D-gluconate (R01737, EC 2.7.1.12). Catalysed by gluconokinase: C4K32_4757.
D-Gluconic acid <=> 2-Keto-D-gluconic acid. D-Gluconic acid + NADP+ <=> 2-Keto-D-gluconic acid + NADPH + H+ (R01739, EC 1.1.1.215). Catalysed by glyoxylate/hydroxypyruvate/2-ketogluconate reductase: C4K32_1076.
2-Keto-D-gluconic acid <=> 6-Phospho-2-dehydro-D-gluconate. ATP + 2-Keto-D-gluconic acid <=> ADP + 6-Phospho-2-dehydro-D-gluconate (R02658, EC 2.7.1.13). Catalysed by dehydrogluconokinase: C4K32_3425.
D-Gluconic acid <=> 2-Keto-D-gluconic acid. D-Gluconic acid + FAD <=> 2-Keto-D-gluconic acid + FADH2 (R01741, EC 1.1.99.3). Catalysed by gluconate 2-dehydrogenase alpha chain: C4K32_0053; gluconate 2-dehydrogenase gamma chain: C4K32_0052.
L-Aspartate 4-semialdehyde <=> (2S,4S)-4-Hydroxy-2,3,4,5-tetrahydrodipicolinate. L-Aspartate 4-semialdehyde + Pyruvate <=> (2S,4S)-4-Hydroxy-2,3,4,5-tetrahydrodipicolinate + H2O (R10147, EC 4.3.3.7). Catalysed by 4-hydroxy-tetrahydrodipicolinate synthase: C4K32_1464, C4K32_1529.
2-Oxohept-3-enedioate <=> 2,4-Dihydroxyhept-2-enedioate. 2-Oxohept-3-enedioate + H2O <=> 2,4-Dihydroxyhept-2-enedioate (R04132, EC 4.2.1.-). Catalysed by 2-oxo-hept-3-ene-1,7-dioate hydratase: C4K32_3452.
3-Hydroxypimeloyl-CoA <=> 3-Oxopimeloyl-CoA. 3-Hydroxypimeloyl-CoA + NAD+ <=> 3-Oxopimeloyl-CoA + NADH + H+ (R05305, EC 1.1.1.35). Catalysed by 3-hydroxyacyl-CoA dehydrogenase / enoyl-CoA hydratase / 3-hydroxybutyryl-CoA epimerase: C4K32_1921; 3-hydroxyacyl-CoA dehydrogenase / enoyl-CoA hydratase / 3-hydroxybutyryl-CoA epimerase / enoyl-CoA isomerase: C4K32_2036; 3-hydroxyacyl-CoA dehydrogenase: C4K32_3133.
Xanthine <=> Urate. Xanthine + NAD+ + H2O <=> Urate + NADH + H+ (R02103, EC 1.17.1.4). Catalysed by xanthine dehydrogenase YagR molybdenum-binding subunit: C4K32_2680; xanthine dehydrogenase YagS FAD-binding subunit: C4K32_2679; xanthine dehydrogenase small subunit: C4K32_1985; xanthine dehydrogenase large subunit: C4K32_1984; xanthine dehydrogenase YagT iron-sulfur-binding subunit: C4K32_2678.
5-Hydroxyisourate <=> 5-Hydroxy-2-oxo-4-ureido-2,5-dihydro-1H-imidazole-5-carboxylate. 5-Hydroxyisourate + H2O <=> 5-Hydroxy-2-oxo-4-ureido-2,5-dihydro-1H-imidazole-5-carboxylate (R06601, EC 3.5.2.17). Catalysed by 5-hydroxyisourate hydrolase: C4K32_4544.
(S)-Allantoin <=> Allantoate. (S)-Allantoin + H2O <=> Allantoate (R02425, EC 3.5.2.5). Catalysed by allantoinase: C4K32_4545.
Allantoate <=> (S)-Ureidoglycolate + Urea. Allantoate + H2O <=> (S)-Ureidoglycolate + Urea (R02422, EC 3.5.3.4). Catalysed by allantoicase: C4K32_4547.
Urea <=> HCO3- + Ammonia. Urea + 2 H2O <=> HCO3- + 2 Ammonia (R13420, EC 3.5.1.5). Catalysed by urease subunit alpha: C4K32_0638; urease subunit beta: C4K32_0639; urease subunit gamma: C4K32_0642.
Ammonia <=> L-Glutamine. ATP + L-Glutamate + Ammonia <=> ADP + Orthophosphate + L-Glutamine (R00253, EC 6.3.1.2). Catalysed by glutamine synthetase: C4K32_2220, C4K32_4667.
(S)-Allantoin <=> (R)(-)-Allantoin (R03925, EC 5.1.99.3). Catalysed by allantoin racemase: C4K32_1941.
Acrylic acid <=> Propenoyl-CoA. Acetyl-CoA + Acrylic acid <=> Acetate + Propenoyl-CoA (R05509, EC 2.8.3.12). Catalysed by glutaconate CoA-transferase, subunit A: C4K32_1411; glutaconate CoA-transferase, subunit B: C4K32_1412.
